525283.9 (emmamglass/PATHGENN): Citrate cycle (TCA cycle)
Organism: Fusobacterium nucleatum subsp. nucleatum ATCC 23726
4 reactions and 7 genes.
The model file names no subsystems; reactions are grouped by the subsystem or pathway that their identifiers have in BiGG, VMH, KEGG or MetaCyc, so a group may be only a fragment of its pathway.
Identifiers like fnu:FN0050 are KEGG genes, often of other species, which seem to stand in for this genome's matching genes.

reaction | equation | compartment | EC | gene rule | PMID
Complex_II | Succinate + Q ⇌ Fumarate + QH2 | cytosol | 1.3.5.1 | fnu:FN0050 or fva:FV113G1_03730 or fne:FSDG_02269 or tphg:FUT81_04595 | -
Fumarate Hydratase | L-Malate ⇌ H2O + Fumarate | cytosol | 4.2.1.2 | ccv:CCV52592_0433 | -
Isocitrate dehydrogenase (NAD+) | Isocitrate + NAD → NADH + CO2 + 2-Oxoglutarate | cytosol | 1.1.1.286, 1.1.1.41 | lba:Lebu_1446 | -
Pyruvic Carboxylase | ATP + Pyruvate + H2CO3 → ADP + Phosphate + Oxaloacetate + H+ | cytosol | 6.4.1.1 | acou:A5CBH24_22560 | -

Genes: fnu:FN0050, fva:FV113G1_03730, fne:FSDG_02269, tphg:FUT81_04595, lba:Lebu_1446, ccv:CCV52592_0433, acou:A5CBH24_22560